One subsystem of AGORA2 Streptococcus agalactiae FSL S3 023, a genome-scale metabolic model of Streptococcus agalactiae FSL S3 023, version 2.01: 9 reactions and 10 genes.

1. 2-dehydro-3-deoxy-6-phosphogalactonate aldolase, EC 4.1.2.21
   2-Dehydro-3-deoxy-D-galactonate 6-phosphate <=> Glyceraldehyde 3-phosphate + Pyruvate  (cytosol)
   Genes: SAG0036_RS111340 or folB [WP_000358071.1]
   MetaNetX MNXR55208

2. Tagatose-bisphosphate aldolase, EC 4.1.2.40
   D-Tagatose 1,6-biphosphate <=> Dihydroxyacetone phosphate + Glyceraldehyde 3-phosphate  (cytosol)
   Genes: SAG0036_RS119030
   MetaNetX MNXR51075

3. galactose-6-phosphate isomerase, EC 5.3.1.26
   6-Phospho-D-galactose <=> D-Tagatose 6-phosphate  (cytosol)
   Genes: SAG0036_RS119015 or SAG0036_RS119020
   MetaNetX MNXR55526

4. Galactokinase, EC 2.7.1.6
   ATP + D-Galactose => ADP + D-galactopyranose 1-phosphate + H+  (cytosol)
   MetaNetX MNXR32659

5. Galactose-1-Phosphate Uridylyltransferase, EC 2.7.7.10, 2.7.7.64
   D-galactopyranose 1-phosphate + H+ + UTP <=> Diphosphate + UDP-D-galactose(2-)  (cytosol)
   Genes: SAG0036_RS115120
   Rhea 14212; KEGG R00502; MetaNetX MNXR100014

6. UDPglucose 4-Epimerase, EC 5.1.3.2
   UDPglucose <=> UDP-D-galactose(2-)  (cytosol)
   Genes: SAG0036_RS119055
   KEGG R00291; MetaNetX MNXR105057

7. UDPglucose-Hexose-1-Phosphate Uridylyltransferase, EC 2.7.7.12
   D-galactopyranose 1-phosphate + UDPglucose <=> D-Glucose 1-phosphate + UDP-D-galactose(2-)  (cytosol)
   KEGG R00955; MetaNetX MNXR105090

8. UTP-Glucose-1-Phosphate Uridylyltransferase, EC 2.7.7.9
   D-Glucose 1-phosphate + H+ + UTP <=> Diphosphate + UDPglucose  (cytosol)
   Genes: galU [WP_000868271.1] or SAG0036_RS117210
   MetaNetX MNXR69105

9. 1,4-Lactone hydroxyacylhydrolase
   1,4-Lactone + H2O <=> 4-Hydroxyacid + H+  (cytosol)
   Genes: WP_000240202.1

Genes: SAG0036_RS111340, folB, SAG0036_RS119015, SAG0036_RS119020, SAG0036_RS115120, galU, SAG0036_RS117210, WP_000240202.1, SAG0036_RS119030, SAG0036_RS119055

Subsystem: Galactose metabolism